Pathway: Cysteine and methionine metabolism - Dolichospermum sp. DET69
KEGG pathway dot00270
Organism: Dolichospermum sp. DET69 (Prokaryotes > Bacteria > Cyanobacteriota > Dolichospermum)
Genes are placed on KEGG's reference pathway by orthology. The organism may not use every step.
Only part of this genome's gene assignments is listed here.
Class: Metabolism > Amino acid metabolism

Cysteine and methionine are sulfur-containing amino acids. Cysteine is synthesized from serine through different pathways in different organism groups. In bacteria and plants, cysteine is converted from serine (via acetylserine) by transfer of hydrogen sulfide. In animals, methionine-derived homocysteine is used as sulfur source and its condensation product with serine (cystathionine) is converted to cysteine. Cysteine is metabolized to pyruvate in multiple routes. Methionine is an essential amino acid, which animals cannot synthesize. In bacteria and plants, methionine is synthesized from aspartate. S-Adenosylmethionine (SAM), synthesized from methionine and ATP, is a methyl group donor in many important transfer reactions including DNA methylation for regulation of gene expression. SAM may also be used to regenerate methionine in the methionine salvage pathway.

Reactions
* 5'-Methylthioadenosine => S-Methyl-5-thio-D-ribose 1-phosphate. 5'-Methylthioadenosine + Orthophosphate <=> Adenine + S-Methyl-5-thio-D-ribose 1-phosphate (R01402, EC 2.4.2.28). Catalysed by purine-nucleoside/S-methyl-5'-thioadenosine phosphorylase / adenosine deaminase: pgeF (EZY12_02970).
* S-Methyl-5-thio-D-ribose 1-phosphate <=> S-Methyl-5-thio-D-ribulose 1-phosphate (R04420, EC 5.3.1.23). Catalysed by methylthioribose-1-phosphate isomerase: mtnA (EZY12_20015).
* L-Homocysteine => L-Methionine. 5-Methyltetrahydrofolate + L-Homocysteine <=> Tetrahydrofolate + L-Methionine (R00946, EC 2.1.1.13). Catalysed by 5-methyltetrahydrofolate--homocysteine methyltransferase: metH (EZY12_26490).
* S-Adenosyl-L-methionine => S-Adenosyl-L-homocysteine. S-Adenosyl-L-methionine + DNA cytosine <=> S-Adenosyl-L-homocysteine + 5-Methylcytosine in DNA (R04858, EC 2.1.1.37). Catalysed by DNA (cytosine-5)-methyltransferase 1: dcm (EZY12_04490).
* L-Serine <=> O-Acetyl-L-serine. L-Serine + Acetyl-CoA <=> O-Acetyl-L-serine + CoA (R00586, EC 2.3.1.30). Catalysed by serine O-acetyltransferase: cysE (EZY12_01375), cysE (EZY12_24265).
* 3-Sulfino-L-alanine => 3-Sulfinylpyruvate. 3-Sulfino-L-alanine + 2-Oxoglutarate <=> 3-Sulfinylpyruvate + L-Glutamate (R02619, EC 2.6.1.1). Catalysed by aspartate aminotransferase: EZY12_17350.
* L-Cysteine <=> Mercaptopyruvate. L-Cysteine + 2-Oxoglutarate <=> Mercaptopyruvate + Glutamate (R00896, EC 2.6.1.1). Catalysed by aspartate aminotransferase: EZY12_17350.
* L-Cysteate <=> 3-Sulfopyruvate. L-Cysteate + 2-Oxoglutarate <=> 3-Sulfopyruvate + L-Glutamate (R02433, EC 2.6.1.1). Catalysed by aspartate aminotransferase: EZY12_17350.
* (2R)-3-Sulfolactate <=> 3-Sulfopyruvate. (2R)-3-Sulfolactate + NAD+ <=> 3-Sulfopyruvate + NADH + H+ (R07136, EC 1.1.1.37). Catalysed by malate dehydrogenase: mdh (EZY12_23880).

Modules complete in this genome
* Cysteine biosynthesis, serine => cysteine (M00021)
